AGORA2 Bifidobacterium breve DSM 20213: Arginine and proline metabolism
Organism: Bifidobacterium breve DSM 20213
22 reactions and 23 genes.

1. 5-deoxyadenosine nuclosidase (5DOAN)
   5-Deoxyadenosine + H2O => 5-deoxyribose + Adenine  (cytosol)

2. acetylglutamate kinase (ACGK), EC 2.7.2.8
   N-acetyl-L-glutamate(2-) + ATP => N-acetyl-L-gamma-glutamyl phosphate(3-) + ADP  (cytosol)
   Genes: 518634.7.707_19_1.peg

3. N-acetylornithine carbamoyltransferase (ACOCT), EC 2.1.3.9
   N(2)-acetyl-L-ornithine + Carbamoyl phosphate => N-Acetyl-L-citrulline + phosphate  (cytosol)
   Genes: tkt or tkt

4. Trans-aconitate methyltransferase (ACONMT), EC 2.1.1.144
   trans-Aconitate + S-Adenosyl-L-methionine => E-3-carboxy-2-pentenedioate 6-methyl ester + S-Adenosyl-L-homocysteine  (cytosol)
   Genes: BBBR_RS02865

5. acetylornithine transaminase (ACOTA), EC 2.6.1.11
   N(2)-acetyl-L-ornithine + 2-Oxoglutarate <=> 2-acetamido-5-oxopentanoate + L-glutamate  (cytosol)
   Genes: 518634.7.706_7.peg

6. glutamate 5-kinase (GLU5K), EC 2.7.2.11
   ATP + L-glutamate => ADP + L-Glutamate 5-phosphate  (cytosol)
   Genes: 518634.7.1322.peg

7. Glutamate-5-semialdehyde dehydrogenase, reversible (G5SDr), EC 1.2.1.41
   L-Glutamate 5-phosphate + H+ + NADPH <=> L-Glutamate 5-semialdehyde + NADP+ + phosphate  (cytosol)
   Genes: 518634.7.741.peg

8. L-Ornithine:2-oxo-acid aminotransferase (ORNOAAT)
   2-Oxocarboxylate + Ornithine <=> L-Glutamate 5-semialdehyde + H+ + L-2-Amino acid  (cytosol)
   Genes: dapC

9. L-ornithine:2-oxoglutarate aminotransferase (ORNAT)
   2-Oxoglutarate + Ornithine <=> 3,4-Dihydro-2H-Pyrrole-2-carboxylate + L-glutamate + H2O + H+  (cytosol)
   Genes: dapC

10. Adenosylmethionine Decarboxylase (ADMDC), EC 4.1.1.50
   S-Adenosyl-L-methionine + H+ => S-Adenosylmethioninamine + CO2  (cytosol)

11. L-Erythro-4-Hydroxyglutamate:2-Oxoglutarate Aminotransferase (EHGLAT), EC 2.6.1.1
   2-Oxoglutarate + erythro-4-hydroxy-L-glutamate(1-) => 4-hydroxy-2-oxoglutarate(2-) + L-glutamate  (cytosol)
   Genes: BBBR_RS04725 or BBBR_RS02680 or BBBR_RS04785 or pdxR or BBBR_RS08850 or BBBR_RS07585 or BBBR_RS08850 or BBBR_RS07075 or BBBR_RS04725 or BBBR_RS03870

12. gamma-glutamyl-gamma aminobutyric acid dehydrogenase (GGGABADr), EC 1.2.1.-
   gamma-glutamyl-gamma-butyraldehyde + H2O + NADP+ <=> gamma-glutamyl-gamma aminobutyric acid + 2 H+ + NADPH  (cytosol)
   Genes: asd or asd

13. Gamma-glutamyl-gamma aminobutyric acid dehydrogenase, NAD (GGGABARr), EC 1.2.1.-
   gamma-glutamyl-gamma-butyraldehyde + H2O + NAD+ <=> gamma-glutamyl-gamma aminobutyric acid + 2 H+ + NADH  (cytosol)
   Genes: asd or asd

14. methylthioadenosine nucleosidase (MTAN), EC 3.2.2.16
   5-Methylthioadenosine + H2O => 5-Methylthio-D-ribose + Adenine  (cytosol)
   Genes: mtnN and (mtnN or WP_032738339.1)

15. L-ProlineNADP+ 5-oxidoreductase (P5CRyr), EC 1.5.1.2
   NADP+ + L-proline <=> 1-Pyrroline-5-carboxylate + 2 H+ + NADPH  (cytosol)
   Genes: proC or proC

16. L-ProlineNAD+ 5-Oxidoreductase (PRO1x), EC 1.5.1.2, 1.5.99.8
   NAD+ + L-proline => 1-Pyrroline-5-carboxylate + 2 H+ + NADH  (cytosol)
   Genes: proC or proC

17. Spermidine:putrescine 4-aminobutyltransferase (PSCNABT)
   Putrescine + Spermidine <=> trimethylenediaminium + Homospermidine  (cytosol)
   Genes: (BBBR_RS02365 or BBBR_RS02365) or BBBR_RS03930

18. Putrescine:putrescine 4-aminobutyltransferase (ammonia-forming) (PTRCABT)
   2 Putrescine <=> Homospermidine + Ammonium  (cytosol)
   Genes: BBBR_RS02365 or BBBR_RS02365

19. 4-Guanidinobutanoate amidinohydrolase (4GBTAH)
   4-Guanidinobutanoate + H2O <=> 4-Aminobutanoate + Urea  (cytosol)
   Genes: BBBR_RS07155 or BBBR_RS07155

20. L-Arginine:glycine amidinotransferase (ARGAMDTR)
   4-Aminobutanoate + L-arginine <=> 4-Guanidinobutanoate + Ornithine  (cytosol)
   Genes: tal or tal

21. ornithine transaminase (ORNTA), EC 2.6.1.13
   2-Oxoglutarate + Ornithine => L-Glutamate 5-semialdehyde + L-glutamate  (cytosol)
   Genes: dapC

22. urease (UREA), EC 3.5.1.5
   H2O + 2 H+ + Urea => CO2 + 2 Ammonium  (cytosol)